A KEGG organism pathway
Organism: Lentisphaerota bacterium zth2 (Prokaryotes > Bacteria > Lentisphaerota > unclassified Lentisphaerota)
The steps and any description are KEGG's general ones. This genome's genes are matched to them by orthology.
Only part of this genome's gene assignments is listed here. (part 2 of 3)

## Reaction sequence 24 (genes listed for only part of it)
2) Xanthosine 5'-phosphate <=> GMP. ATP + Xanthosine 5'-phosphate + Ammonia <=> AMP + Diphosphate + GMP (R01230, EC 6.3.5.2). Catalysed by GMP synthase (glutamine-hydrolysing): guaA (JYG24_06055). Alternatively: ATP + Xanthosine 5'-phosphate + L-Glutamine + H2O <=> AMP + Diphosphate + GMP + L-Glutamate (R01231, EC 6.3.5.2). Catalysed by GMP synthase (glutamine-hydrolysing): guaA.
3) GMP <=> GDP. ATP + GMP <=> ADP + GDP (R00332, EC 2.7.4.8). Catalysed by guanylate kinase: gmk (JYG24_10910).
4) GDP <=> GTP. Reaction R00330.

## Reaction sequence 25 (genes listed for only part of it)
1) L-Aspartate <=> Iminoaspartate. L-Aspartate + Oxygen <=> Iminoaspartate + Hydrogen peroxide (R00481, EC 1.4.3.16). Catalysed by L-aspartate oxidase: nadB (JYG24_04570).
2) Iminoaspartate <=> Quinolinate. Quinolinate + 2 H2O + Orthophosphate <=> Iminoaspartate + Glycerone phosphate (R04292, EC 2.5.1.72). Catalysed by quinolinate synthase: nadA (JYG24_01215), nadA (JYG24_10015).
3) Quinolinate <=> Nicotinate D-ribonucleotide. Nicotinate D-ribonucleotide + Diphosphate + CO2 <=> Quinolinate + 5-Phospho-alpha-D-ribose 1-diphosphate (R03348, EC 2.4.2.19). Catalysed by nicotinate-nucleotide pyrophosphorylase (carboxylating): nadC (JYG24_10100).
4) Nicotinate D-ribonucleotide <=> Deamino-NAD+. ATP + Nicotinate D-ribonucleotide <=> Diphosphate + Deamino-NAD+ (R03005, EC 2.7.7.18). Catalysed by nicotinate-nucleotide adenylyltransferase: nadD (JYG24_01660).
5) Deamino-NAD+ <=> NAD+. Reaction R00189 or R00257.

## Reaction sequence 26
1) Glycine + Lipoylprotein <=> [Protein]-S8-aminomethyldihydrolipoyllysine + CO2 (R03425, EC 1.4.4.2). Catalysed by glycine cleavage system P protein (glycine dehydrogenase) subunit 1: gcvPA (JYG24_10620).
2) [Protein]-S8-aminomethyldihydrolipoyllysine + Tetrahydrofolate <=> Dihydrolipoylprotein + 5,10-Methylenetetrahydrofolate + Ammonia (R04125, EC 2.1.2.10). Catalysed by glycine cleavage system T protein (aminomethyltransferase): gcvT (JYG24_10630).
3) Dihydrolipoylprotein <=> Lipoylprotein. Dihydrolipoylprotein + NAD+ <=> Lipoylprotein + NADH + H+ (R03815, EC 1.8.1.4). Catalysed by dihydrolipoyl dehydrogenase: lpdA.
4) From the substrate of step 2: Glycine + Tetrahydrofolate <=> Ammonia + 5,10-Methylenetetrahydrofolate. Glycine + Tetrahydrofolate + NAD+ <=> 5,10-Methylenetetrahydrofolate + Ammonia + CO2 + NADH + H+ (R01221, EC 1.4.1.27). Catalysed by glycine cleavage system P protein (glycine dehydrogenase) subunit 1: gcvPA; dihydrolipoyl dehydrogenase: lpdA; glycine cleavage system T protein (aminomethyltransferase): gcvT; glycine cleavage system H protein: gcvH (JYG24_10625).

## Reaction sequence 27 (genes listed for only part of it)
1) L-Glutamyl-tRNA(Glu) <=> (S)-4-Amino-5-oxopentanoate. Reaction R04109.
2) (S)-4-Amino-5-oxopentanoate <=> 5-Aminolevulinate. 5-Aminolevulinate <=> (S)-4-Amino-5-oxopentanoate (R02272, EC 5.4.3.8). Catalysed by glutamate-1-semialdehyde 2,1-aminomutase: hemL (JYG24_02830).
3) 5-Aminolevulinate <=> Porphobilinogen. 2 5-Aminolevulinate <=> Porphobilinogen + 2 H2O (R00036, EC 4.2.1.24). Catalysed by porphobilinogen synthase: hemB (JYG24_02835).
4) Porphobilinogen <=> Hydroxymethylbilane. Reaction R00084.
5) Hydroxymethylbilane <=> Uroporphyrinogen III. Hydroxymethylbilane <=> Uroporphyrinogen III + H2O (R03165, EC 4.2.1.75). Catalysed by uroporphyrinogen III methyltransferase / synthase: JYG24_02840.
6) Uroporphyrinogen III <=> Precorrin 2. 2 S-Adenosyl-L-methionine + Uroporphyrinogen III <=> 2 S-Adenosyl-L-homocysteine + Precorrin 2 (R03194, EC 2.1.1.107). Catalysed by uroporphyrinogen III methyltransferase / synthase: JYG24_02840.
7) Precorrin 2 <=> Sirohydrochlorin. Reaction R03947.
8) Sirohydrochlorin <=> Siroheme. Reaction R02864.

## Reaction sequence 28 (genes listed for only part of it)
1) D-Galactose <=> alpha-D-Galactose (R10619, EC 5.1.3.3). Catalysed by aldose 1-epimerase: JYG24_04135.
2) alpha-D-Galactose <=> alpha-D-Galactose 1-phosphate. ATP + alpha-D-Galactose <=> ADP + alpha-D-Galactose 1-phosphate (R01092, EC 2.7.1.6). Catalysed by galactokinase: galK (JYG24_09470).
3) alpha-D-Galactose 1-phosphate + UDP-glucose <=> UDP-alpha-D-galactose + D-Glucose 1-phosphate. Reaction R00955.
4) UDP-alpha-D-galactose <=> UDP-glucose. UDP-glucose <=> UDP-alpha-D-galactose (R00291, EC 5.1.3.2). Catalysed by UDP-glucose 4-epimerase: galE (JYG24_03515).

## Reaction sequence 29 (genes listed for only part of it)
1) 3-Methyl-2-oxobutanoic acid <=> 2-Dehydropantoate. 5,10-Methylenetetrahydrofolate + 3-Methyl-2-oxobutanoic acid + H2O <=> Tetrahydrofolate + 2-Dehydropantoate (R01226, EC 2.1.2.11). Catalysed by 3-methyl-2-oxobutanoate hydroxymethyltransferase: panB (JYG24_07015).
2) 2-Dehydropantoate <=> (R)-Pantoate. Reaction R02472.
3) New starting compound: Spermine <=> 3-Aminopropanal. Reaction R09076.
4) 3-Aminopropanal <=> beta-Alanine. 3-Aminopropanal + NAD+ + H2O <=> beta-Alanine + NADH + H+ (R00904, EC 1.2.1.3). Catalysed by aldehyde dehydrogenase (NAD+): JYG24_09740.
5) (R)-Pantoate + beta-Alanine <=> Pantothenate. ATP + (R)-Pantoate + beta-Alanine <=> AMP + Diphosphate + Pantothenate (R02473, EC 6.3.2.1). Catalysed by pantoate--beta-alanine ligase: JYG24_11585.

## Reaction sequence 30 (genes listed for only part of it)
1) 5-(2-Hydroxyethyl)-4-methylthiazole <=> 4-Methyl-5-(2-phosphooxyethyl)thiazole. Reaction R04448.
2) New starting compound: 4-Amino-5-hydroxymethyl-2-methylpyrimidine <=> 4-Amino-2-methyl-5-(phosphooxymethyl)pyrimidine. ATP + 4-Amino-5-hydroxymethyl-2-methylpyrimidine <=> ADP + 4-Amino-2-methyl-5-(phosphooxymethyl)pyrimidine (R03471, EC 2.7.1.49). Catalysed by hydroxymethylpyrimidine/phosphomethylpyrimidine kinase: thiD.
3) 4-Amino-2-methyl-5-(phosphooxymethyl)pyrimidine <=> 4-Amino-5-hydroxymethyl-2-methylpyrimidine diphosphate. Reaction R04509 (thiD), as in step 7 of reaction sequence 4.
4) 4-Amino-5-hydroxymethyl-2-methylpyrimidine diphosphate + 4-Methyl-5-(2-phosphooxyethyl)thiazole <=> Thiamin monophosphate. 4-Amino-5-hydroxymethyl-2-methylpyrimidine diphosphate + 4-Methyl-5-(2-phosphooxyethyl)thiazole <=> Diphosphate + Thiamin monophosphate (R03223, EC 2.5.1.3). Catalysed by thiamine-phosphate pyrophosphorylase: thiE.

## Reaction sequence 31 (genes listed for only part of it)
1) Ammonia <=> L-Glutamine. Reaction R00253.
2) L-Glutamine <=> Carbamoyl phosphate. 2 ATP + L-Glutamine + HCO3- + H2O <=> 2 ADP + Orthophosphate + L-Glutamate + Carbamoyl phosphate (R00575, EC 6.3.5.5). Catalysed by carbamoyl-phosphate synthase large subunit: carB (JYG24_05515); carbamoyl-phosphate synthase small subunit: carA (JYG24_05490).
3) Carbamoyl phosphate <=> L-Citrulline. Carbamoyl phosphate + L-Ornithine <=> Orthophosphate + L-Citrulline (R01398, EC 2.1.3.3). Catalysed by ornithine carbamoyltransferase: argF (JYG24_02625).
4) L-Citrulline <=> N-(L-Arginino)succinate. Reaction R01954.
5) N-(L-Arginino)succinate <=> L-Arginine. N-(L-Arginino)succinate <=> Fumarate + L-Arginine (R01086, EC 4.3.2.1). Catalysed by argininosuccinate lyase: argH (JYG24_07035).
6) L-Arginine <=> CO2 + Ammonia. Reaction R13308.

## Reaction sequence 32 (genes listed for only part of it)
1) D-Fructose 6-phosphate <=> D-Glucosamine 6-phosphate. Reaction R00768 (glmS), as in step 1 of reaction sequence 12.
2) D-Glucosamine 6-phosphate <=> D-Galactosamine 6-phosphate. Reaction R12220.
3) D-Galactosamine 6-phosphate <=> alpha-D-Galactosamine 1-phosphate. Reaction R12221.
4) alpha-D-Galactosamine 1-phosphate <=> N-Acetyl-alpha-D-galactosamine 1-phosphate. Acetyl-CoA + alpha-D-Galactosamine 1-phosphate <=> CoA + N-Acetyl-alpha-D-galactosamine 1-phosphate (R12242, EC 2.3.1.276). Catalysed by UDP-N-acetylglucosamine diphosphorylase / glucose-1-phosphate thymidylyltransferase / UDP-N-acetylgalactosamine diphosphorylase / glucosamine-1-phosphate N-acetyltransferase / galactosamine-1-phosphate N-acetyltransferase: JYG24_10695.
5) N-Acetyl-alpha-D-galactosamine 1-phosphate <=> UDP-N-acetyl-D-galactosamine. UTP + N-Acetyl-alpha-D-galactosamine 1-phosphate <=> Diphosphate + UDP-N-acetyl-D-galactosamine (R10183, EC 2.7.7.83). Catalysed by UDP-N-acetylglucosamine diphosphorylase / glucose-1-phosphate thymidylyltransferase / UDP-N-acetylgalactosamine diphosphorylase / glucosamine-1-phosphate N-acetyltransferase / galactosamine-1-phosphate N-acetyltransferase: JYG24_10695.

## Reaction sequence 33 (genes listed for only part of it)
1) Octanoyl-[acp] <=> [Lipoyl-carrier protein E2]-N6-octanoyl-L-lysine. Reaction R12427.
2) [Lipoyl-carrier protein E2]-N6-octanoyl-L-lysine <=> Enzyme N6-(dihydrolipoyl)lysine. [Lipoyl-carrier protein E2]-N6-octanoyl-L-lysine + [Fe-S] cluster scaffold protein carrying a [4Fe-4S]2+ cluster + 2 S-Adenosyl-L-methionine + 2 Reduced [2Fe-2S] ferredoxin + 8 H+ <=> Enzyme N6-(dihydrolipoyl)lysine + [Fe-S] cluster scaffold protein + 2 Hydrogen sulfide + 4 Fe2+ + 2 L-Methionine + 2 5'-Deoxyadenosine + 2 Oxidized [2Fe-2S] ferredoxin (R12423, EC 2.8.1.8). Catalysed by lipoyl synthase: lipA (JYG24_07715).
3) From the substrate of step 1: Octanoyl-[acp] <=> [Glycine cleavage system H]-N6-octanoyl-L-lysine. Reaction R12428.
4) [Glycine cleavage system H]-N6-octanoyl-L-lysine <=> Dihydrolipoylprotein. [Glycine cleavage system H]-N6-octanoyl-L-lysine + [Fe-S] cluster scaffold protein carrying a [4Fe-4S]2+ cluster + 2 S-Adenosyl-L-methionine + 2 Reduced [2Fe-2S] ferredoxin + 8 H+ <=> Dihydrolipoylprotein + [Fe-S] cluster scaffold protein + 2 Hydrogen sulfide + 4 Fe2+ + 2 L-Methionine + 2 5'-Deoxyadenosine + 2 Oxidized [2Fe-2S] ferredoxin (R12424, EC 2.8.1.8). Catalysed by lipoyl synthase: lipA.

## Further reactions
Acetyl-[acyl-carrier protein] + Malonyl-[acyl-carrier protein] <=> Acetoacetyl-[acp]. Acetyl-[acyl-carrier protein] + Malonyl-[acyl-carrier protein] <=> Acetoacetyl-[acp] + CO2 + Acyl-carrier protein (R04355, EC 2.3.1.179). Catalysed by 3-oxoacyl-[acyl-carrier-protein] synthase II: fabF (JYG24_08210).
Butyryl-[acp] + Malonyl-[acyl-carrier protein] <=> 3-Oxohexanoyl-[acp]. Butyryl-[acp] + Malonyl-[acyl-carrier protein] <=> 3-Oxohexanoyl-[acp] + CO2 + Acyl-carrier protein (R04952, EC 2.3.1.179). Catalysed by 3-oxoacyl-[acyl-carrier-protein] synthase II: fabF.
Hexanoyl-[acp] + Malonyl-[acyl-carrier protein] <=> 3-Oxooctanoyl-[acp]. Hexanoyl-[acp] + Malonyl-[acyl-carrier protein] <=> 3-Oxooctanoyl-[acp] + CO2 + Acyl-carrier protein (R04957, EC 2.3.1.179). Catalysed by 3-oxoacyl-[acyl-carrier-protein] synthase II: fabF.
Octanoyl-[acp] + Malonyl-[acyl-carrier protein] <=> 3-Oxodecanoyl-[acp]. Octanoyl-[acp] + Malonyl-[acyl-carrier protein] <=> 3-Oxodecanoyl-[acp] + CO2 + Acyl-carrier protein (R04960, EC 2.3.1.179). Catalysed by 3-oxoacyl-[acyl-carrier-protein] synthase II: fabF.
Decanoyl-[acp] + Malonyl-[acyl-carrier protein] <=> 3-Oxododecanoyl-[acp]. Decanoyl-[acp] + Malonyl-[acyl-carrier protein] <=> 3-Oxododecanoyl-[acp] + CO2 + Acyl-carrier protein (R04963, EC 2.3.1.179). Catalysed by 3-oxoacyl-[acyl-carrier-protein] synthase II: fabF.
Dodecanoyl-[acyl-carrier protein] + Malonyl-[acyl-carrier protein] <=> 3-Oxotetradecanoyl-[acp]. Dodecanoyl-[acyl-carrier protein] + Malonyl-[acyl-carrier protein] <=> 3-Oxotetradecanoyl-[acp] + CO2 + Acyl-carrier protein (R04726, EC 2.3.1.179). Catalysed by 3-oxoacyl-[acyl-carrier-protein] synthase II: fabF.
Tetradecanoyl-[acp] + Malonyl-[acyl-carrier protein] <=> 3-Oxohexadecanoyl-[acp]. Tetradecanoyl-[acp] + Malonyl-[acyl-carrier protein] <=> 3-Oxohexadecanoyl-[acp] + CO2 + Acyl-carrier protein (R04968, EC 2.3.1.179). Catalysed by 3-oxoacyl-[acyl-carrier-protein] synthase II: fabF.
Acetyl-CoA <=> Malonyl-CoA. ATP + Acetyl-CoA + HCO3- <=> ADP + Orthophosphate + Malonyl-CoA (R00742, EC 6.4.1.2). Catalysed by acetyl-CoA carboxylase, biotin carboxylase subunit: accC (JYG24_01010); acetyl-CoA carboxylase biotin carboxyl carrier protein: accB (JYG24_01005).
(R)-Methylmalonyl-CoA <=> Succinyl-CoA (R00833, EC 5.4.99.2). Catalysed by methylmalonyl-CoA mutase: scpA (JYG24_03465).
(3S)-Citramalyl-CoA <=> Acetyl-CoA + Pyruvate (R00237, EC 4.1.3.25). Catalysed by (S)-citramalyl-CoA lyase: JYG24_01765.
Acetaldehyde <=> Acetyl-CoA. Acetaldehyde + CoA + NAD+ <=> Acetyl-CoA + NADH + H+ (R00228, EC 1.2.1.10). Catalysed by acetaldehyde dehydrogenase / alcohol dehydrogenase: adhE (JYG24_00060), adhE (JYG24_00065).
Acetoacetyl-CoA <=> (R)-3-Hydroxybutanoyl-CoA. (R)-3-Hydroxybutanoyl-CoA + NADP+ <=> Acetoacetyl-CoA + NADPH + H+ (R01977, EC 1.1.1.36). Catalysed by acetoacetyl-CoA reductase: phbB (JYG24_11325).
2-Oxoglutarate <=> L-Glutamate. L-Glutamate + NADP+ + H2O <=> 2-Oxoglutarate + Ammonia + NADPH + H+ (R00248, EC 1.4.1.4). Catalysed by glutamate dehydrogenase (NADP+): gdhA (JYG24_13555).
D-Erythrose 4-phosphate + Glycerone phosphate <=> Sedoheptulose 1,7-bisphosphate. Sedoheptulose 1,7-bisphosphate <=> Glycerone phosphate + D-Erythrose 4-phosphate (R01829, EC 4.1.2.13). Catalysed by fructose-bisphosphate aldolase, class II: fbaA.
7,8-Dihydroneopterin <=> 6-(Hydroxymethyl)-7,8-dihydropterin. 7,8-Dihydroneopterin <=> Glycolaldehyde + 6-(Hydroxymethyl)-7,8-dihydropterin (R03504, EC 4.1.2.25). Catalysed by 7,8-dihydroneopterin aldolase/epimerase/oxygenase: folB (JYG24_05045).
6-(Hydroxymethyl)-7,8-dihydropterin <=> 6-Hydroxymethyl-7,8-dihydropterin diphosphate. ATP + 6-(Hydroxymethyl)-7,8-dihydropterin <=> AMP + 6-Hydroxymethyl-7,8-dihydropterin diphosphate (R03503, EC 2.7.6.3). Catalysed by 2-amino-4-hydroxy-6-hydroxymethyldihydropteridine diphosphokinase: folK (JYG24_08780).
6-(Hydroxymethyl)-7,8-dihydropterin <=> Dihydropteroate. 6-(Hydroxymethyl)-7,8-dihydropterin + 4-Aminobenzoate <=> Dihydropteroate + H2O (R03066, EC 2.5.1.15). Catalysed by dihydropteroate synthase: folP (JYG24_09765).
6-Hydroxymethyl-7,8-dihydropterin diphosphate <=> Dihydropteroate. 6-Hydroxymethyl-7,8-dihydropterin diphosphate + 4-Aminobenzoate <=> Diphosphate + Dihydropteroate (R03067, EC 2.5.1.15). Catalysed by dihydropteroate synthase: folP.
S-Adenosylmethioninamine <=> 5'-Methylthioadenosine. S-Adenosylmethioninamine + Putrescine <=> 5'-Methylthioadenosine + Spermidine (R01920, EC 2.5.1.16). Catalysed by spermidine synthase: speE (JYG24_09790).
5'-Methylthioadenosine <=> 5-Methylthio-D-ribose. 5'-Methylthioadenosine + H2O <=> Adenine + 5-Methylthio-D-ribose (R01401, EC 3.2.2.9). Catalysed by adenosylhomocysteine nucleosidase: mtnN (JYG24_02545).
5'-Methylthioadenosine <=> S-Methyl-5-thio-D-ribose 1-phosphate. 5'-Methylthioadenosine + Orthophosphate <=> Adenine + S-Methyl-5-thio-D-ribose 1-phosphate (R01402, EC 2.4.2.28). Catalysed by 5'-methylthioadenosine phosphorylase: mtnP (JYG24_02575).
S-Methyl-5-thio-D-ribose 1-phosphate <=> S-Methyl-5-thio-D-ribulose 1-phosphate (R04420, EC 5.3.1.23). Catalysed by methylthioribose-1-phosphate isomerase: mtnA (JYG24_03470).
Cobalt-sirohydrochlorin <=> Cobalt-factor III. Cobalt-sirohydrochlorin + S-Adenosyl-L-methionine <=> Cobalt-factor III + S-Adenosyl-L-homocysteine (R05808, EC 2.1.1.151). Catalysed by precorrin-2/cobalt-factor-2 C20-methyltransferase: cobI (JYG24_02850).
Cobalt-factor III <=> Cobalt-precorrin 4. S-Adenosyl-L-methionine + Cobalt-factor III + Reduced acceptor <=> S-Adenosyl-L-homocysteine + Cobalt-precorrin 4 + Acceptor (R11580, EC 2.1.1.272). Catalysed by precorrin-3B C17-methyltransferase / cobalt-factor III methyltransferase: cobJ (JYG24_02885).
Cobalt-dihydro-precorrin 6 <=> Cobalt-precorrin 7. Cobalt-dihydro-precorrin 6 + S-Adenosyl-L-methionine <=> Cobalt-precorrin 7 + S-Adenosyl-L-homocysteine + CO2 (R07774, EC 2.1.1.196). Catalysed by precorrin-6B C5,15-methyltransferase / cobalt-precorrin-6B C5,C15-methyltransferase: cbiE (JYG24_02875).
Cobalt-precorrin 7 <=> Cobalt-precorrin 8. Cobalt-precorrin 7 + S-Adenosyl-L-methionine <=> Cobalt-precorrin 8 + S-Adenosyl-L-homocysteine (R07775, EC 2.1.1.289). Catalysed by precorrin-6B C5,15-methyltransferase / cobalt-precorrin-6B C5,C15-methyltransferase: cbiE.
5-Phosphoribosylamine <=> 5'-Phosphoribosylglycinamide. ATP + 5-Phosphoribosylamine + Glycine <=> ADP + Orthophosphate + 5'-Phosphoribosylglycinamide (R04144, EC 6.3.4.13). Catalysed by phosphoribosylamine---glycine ligase: purD (JYG24_00910).
5'-Phosphoribosylglycinamide <=> 5'-Phosphoribosyl-N-formylglycinamide. 10-Formyltetrahydrofolate + 5'-Phosphoribosylglycinamide <=> Tetrahydrofolate + 5'-Phosphoribosyl-N-formylglycinamide (R04325, EC 2.1.2.2). Catalysed by phosphoribosylglycinamide/phosphoribosylaminoimidazolecarboxamide formyltransferase: JYG24_02235.
5'-Phosphoribosyl-N-formylglycinamide <=> 2-(Formamido)-N1-(5'-phosphoribosyl)acetamidine. ATP + 5'-Phosphoribosyl-N-formylglycinamide + L-Glutamine + H2O <=> ADP + Orthophosphate + 2-(Formamido)-N1-(5'-phosphoribosyl)acetamidine + L-Glutamate (R04463, EC 6.3.5.3). Catalysed by phosphoribosylformylglycinamidine synthase subunit PurQ / glutaminase: purQ (JYG24_07735); phosphoribosylformylglycinamidine synthase subunit PurSL: JYG24_02600.
5-Carboxyamino-1-(5-phospho-D-ribosyl)imidazole <=> 1-(5-Phospho-D-ribosyl)-5-amino-4-imidazolecarboxylate (R07405, EC 5.4.99.18). Catalysed by 5-(carboxyamino)imidazole ribonucleotide mutase: purE (JYG24_08125).
1-(5'-Phosphoribosyl)-5-amino-4-imidazolecarboxamide <=> 1-(5'-Phosphoribosyl)-5-formamido-4-imidazolecarboxamide. 10-Formyltetrahydrofolate + 1-(5'-Phosphoribosyl)-5-amino-4-imidazolecarboxamide <=> Tetrahydrofolate + 1-(5'-Phosphoribosyl)-5-formamido-4-imidazolecarboxamide (R04560, EC 2.1.2.3). Catalysed by phosphoribosylglycinamide/phosphoribosylaminoimidazolecarboxamide formyltransferase: JYG24_02235.
Precorrin 2 <=> Precorrin 3A. S-Adenosyl-L-methionine + Precorrin 2 <=> S-Adenosyl-L-homocysteine + Precorrin 3A + H+ (R03948, EC 2.1.1.130). Catalysed by precorrin-2/cobalt-factor-2 C20-methyltransferase: cobI.
Precorrin 3B <=> Precorrin 4. S-Adenosyl-L-methionine + Precorrin 3B <=> S-Adenosyl-L-homocysteine + Precorrin 4 (R05180, EC 2.1.1.131). Catalysed by precorrin-3B C17-methyltransferase / cobalt-factor III methyltransferase: cobJ.
Precorrin 6Y <=> Precorrin 8X. 2 S-Adenosyl-L-methionine + Precorrin 6Y <=> 2 S-Adenosyl-L-homocysteine + Precorrin 8X + CO2 (R05149, EC 2.1.1.132). Catalysed by precorrin-6B C5,15-methyltransferase / cobalt-precorrin-6B C5,C15-methyltransferase: cbiE.
Malonyl-[acyl-carrier protein] <=> Malonyl-[acp] methyl ester. S-Adenosyl-L-methionine + Malonyl-[acyl-carrier protein] <=> S-Adenosyl-L-homocysteine + Malonyl-[acp] methyl ester (R09543, EC 2.1.1.197). Catalysed by malonyl-CoA O-methyltransferase: bioC (JYG24_09175).
Malonyl-[acp] methyl ester <=> 3-Ketoglutaryl-[acp] methyl ester. Malonyl-[acp] methyl ester + Malonyl-[acyl-carrier protein] <=> 3-Ketoglutaryl-[acp] methyl ester + CO2 + Acyl-carrier protein (R10115, EC 2.3.1.179). Catalysed by 3-oxoacyl-[acyl-carrier-protein] synthase II: fabF.
Glutaryl-[acp] methyl ester <=> 3-Ketopimeloyl-[acp] methyl ester. Glutaryl-[acp] methyl ester + Malonyl-[acyl-carrier protein] <=> 3-Ketopimeloyl-[acp] methyl ester + CO2 + Acyl-carrier protein (R10119, EC 2.3.1.179). Catalysed by 3-oxoacyl-[acyl-carrier-protein] synthase II: fabF.
Pimeloyl-[acyl-carrier protein] methyl ester <=> Pimeloyl-[acyl-carrier protein]. Pimeloyl-[acyl-carrier protein] methyl ester + H2O <=> Pimeloyl-[acyl-carrier protein] + Methanol (R09725, EC 3.1.1.85). Catalysed by pimeloyl-[acyl-carrier protein] methyl ester esterase: JYG24_09170.
Uridine <=> alpha-D-Ribose 1-phosphate. Uridine + Orthophosphate <=> Uracil + alpha-D-Ribose 1-phosphate (R01876, EC 2.4.2.3). Catalysed by uridine phosphorylase: udp (JYG24_12810).
2,5-Diamino-6-(5-phospho-D-ribosylamino)pyrimidin-4(3H)-one <=> 5-Amino-6-(5'-phosphoribosylamino)uracil. 2,5-Diamino-6-(5-phospho-D-ribosylamino)pyrimidin-4(3H)-one + H2O <=> 5-Amino-6-(5'-phosphoribosylamino)uracil + Ammonia (R03459, EC 3.5.4.26). Catalysed by diaminohydroxyphosphoribosylaminopyrimidine deaminase / 5-amino-6-(5-phosphoribosylamino)uracil reductase: ribD (JYG24_09615).
5-Amino-6-(5'-phosphoribosylamino)uracil <=> 5-Amino-6-(5'-phospho-D-ribitylamino)uracil. 5-Amino-6-(5'-phospho-D-ribitylamino)uracil + NADP+ <=> 5-Amino-6-(5'-phosphoribosylamino)uracil + NADPH + H+ (R03458, EC 1.1.1.193). Catalysed by diaminohydroxyphosphoribosylaminopyrimidine deaminase / 5-amino-6-(5-phosphoribosylamino)uracil reductase: ribD.
D-Ribulose 5-phosphate <=> L-3,4-Dihydroxybutan-2-one 4-phosphate. D-Ribulose 5-phosphate <=> L-3,4-Dihydroxybutan-2-one 4-phosphate + Formate (R07281, EC 4.1.99.12). Catalysed by 3,4-dihydroxy 2-butanone 4-phosphate synthase: ribB (JYG24_05985).
L-Aspartate 4-semialdehyde <=> (2S,4S)-4-Hydroxy-2,3,4,5-tetrahydrodipicolinate. L-Aspartate 4-semialdehyde + Pyruvate <=> (2S,4S)-4-Hydroxy-2,3,4,5-tetrahydrodipicolinate + H2O (R10147, EC 4.3.3.7). Catalysed by 4-hydroxy-tetrahydrodipicolinate synthase: JYG24_06745.
meso-2,6-Diaminoheptanedioate <=> L-Lysine. meso-2,6-Diaminoheptanedioate <=> L-Lysine + CO2 (R00451, EC 4.1.1.20). Catalysed by diaminopimelate decarboxylase: lysA (JYG24_03885).
N-Succinyl-2-L-amino-6-oxoheptanedioate <=> N-Succinyl-LL-2,6-diaminoheptanedioate. N-Succinyl-LL-2,6-diaminoheptanedioate + 2-Oxoglutarate <=> N-Succinyl-2-L-amino-6-oxoheptanedioate + L-Glutamate (R04475, EC 2.6.1.17). Catalysed by acetylornithine/N-succinyldiaminopimelate aminotransferase: JYG24_02630.
Phenylacetic acid <=> Phenylacetyl-CoA. ATP + Phenylacetic acid + CoA <=> AMP + Diphosphate + Phenylacetyl-CoA (R02539, EC 6.2.1.30). Catalysed by phenylacetate-CoA ligase: JYG24_01670.
4-(Cytidine 5'-diphospho)-2-C-methyl-D-erythritol <=> 2-Phospho-4-(cytidine 5'-diphospho)-2-C-methyl-D-erythritol. 4-(Cytidine 5'-diphospho)-2-C-methyl-D-erythritol + ATP <=> 2-Phospho-4-(cytidine 5'-diphospho)-2-C-methyl-D-erythritol + ADP (R05634, EC 2.7.1.148). Catalysed by 4-diphosphocytidyl-2-C-methyl-D-erythritol kinase: ispE (JYG24_07500).
2-C-Methyl-D-erythritol 2,4-cyclodiphosphate <=> 1-Hydroxy-2-methyl-2-butenyl 4-diphosphate. 2-C-Methyl-D-erythritol 2,4-cyclodiphosphate + 2 Reduced ferredoxin <=> 1-Hydroxy-2-methyl-2-butenyl 4-diphosphate + H2O + 2 Oxidized ferredoxin (R08689, EC 1.17.7.1). Catalysed by (E)-4-hydroxy-3-methylbut-2-enyl-diphosphate synthase: ispG (JYG24_04620).
2-C-Methyl-D-erythritol 2,4-cyclodiphosphate <=> 1-Hydroxy-2-methyl-2-butenyl 4-diphosphate. 1-Hydroxy-2-methyl-2-butenyl 4-diphosphate + H2O + Oxidized flavodoxin <=> 2-C-Methyl-D-erythritol 2,4-cyclodiphosphate + Reduced flavodoxin (R10859, EC 1.17.7.3). Catalysed by (E)-4-hydroxy-3-methylbut-2-enyl-diphosphate synthase: ispG.
1-Hydroxy-2-methyl-2-butenyl 4-diphosphate <=> Isopentenyl diphosphate. 1-Hydroxy-2-methyl-2-butenyl 4-diphosphate + 2 Reduced ferredoxin + 2 H+ <=> Isopentenyl diphosphate + 2 Oxidized ferredoxin + H2O (R05884, EC 1.17.7.4). Catalysed by 4-hydroxy-3-methylbut-2-en-1-yl diphosphate reductase: ispH (JYG24_07780).
N-Acetyl-L-glutamate <=> N-Acetyl-L-glutamate 5-phosphate. ATP + N-Acetyl-L-glutamate <=> ADP + N-Acetyl-L-glutamate 5-phosphate (R02649, EC 2.7.2.8). Catalysed by acetylglutamate kinase: argB (JYG24_02520).
N-Acetyl-L-glutamate 5-semialdehyde <=> N-Acetylornithine. N-Acetylornithine + 2-Oxoglutarate <=> N-Acetyl-L-glutamate 5-semialdehyde + L-Glutamate (R02283, EC 2.6.1.11). Catalysed by acetylornithine/N-succinyldiaminopimelate aminotransferase: JYG24_02630.
Pantetheine 4'-phosphate <=> Dephospho-CoA. ATP + Pantetheine 4'-phosphate <=> Diphosphate + Dephospho-CoA (R03035, EC 2.7.7.3). Catalysed by pantetheine-phosphate adenylyltransferase: coaD (JYG24_09135).
Acetyl phosphate <=> Acetyl-CoA. Acetyl-CoA + Orthophosphate <=> CoA + Acetyl phosphate (R00230, EC 2.3.1.8). Catalysed by phosphate acetyltransferase: pta (JYG24_06655).
Acetate <=> Acetyl-CoA. ATP + Acetate + CoA <=> AMP + Diphosphate + Acetyl-CoA (R00235, EC 6.2.1.1). Catalysed by acetyl-CoA synthetase: acs (JYG24_11320).
D-Glucose 1-phosphate <=> UDP-glucose. UTP + D-Glucose 1-phosphate <=> Diphosphate + UDP-glucose (R00289, EC 2.7.7.9). Catalysed by UTP--glucose-1-phosphate uridylyltransferase: galU (JYG24_03595).
10-Formyltetrahydrofolate <=> 5,10-Methenyltetrahydrofolate. 5,10-Methenyltetrahydrofolate + H2O <=> 10-Formyltetrahydrofolate + H+ (R01655, EC 3.5.4.9). Catalysed by methylenetetrahydrofolate dehydrogenase (NADP+) / methenyltetrahydrofolate cyclohydrolase: folD (JYG24_01590).
5,10-Methenyltetrahydrofolate <=> 5,10-Methylenetetrahydrofolate. 5,10-Methylenetetrahydrofolate + NADP+ <=> 5,10-Methenyltetrahydrofolate + NADPH (R01220, EC 1.5.1.5). Catalysed by methylenetetrahydrofolate dehydrogenase (NADP+) / methenyltetrahydrofolate cyclohydrolase: folD.
4-Phospho-D-erythronate <=> 2-Oxo-3-hydroxy-4-phosphobutanoate. 4-Phospho-D-erythronate + NAD+ <=> 2-Oxo-3-hydroxy-4-phosphobutanoate + NADH + H+ (R04210, EC 1.1.1.290). Catalysed by erythronate-4-phosphate dehydrogenase: pdxB (JYG24_07570).
2-Oxo-3-hydroxy-4-phosphobutanoate <=> O-Phospho-4-hydroxy-L-threonine. O-Phospho-4-hydroxy-L-threonine + 2-Oxoglutarate <=> 2-Oxo-3-hydroxy-4-phosphobutanoate + L-Glutamate (R05085, EC 2.6.1.52). Catalysed by phosphoserine aminotransferase: serC (JYG24_13035).
2-Dehydro-3-deoxy-6-phospho-D-gluconate <=> D-Glyceraldehyde 3-phosphate + Pyruvate (R05605, EC 4.1.2.14). Catalysed by 2-dehydro-3-deoxyphosphogluconate aldolase / (4S)-4-hydroxy-2-oxoglutarate aldolase: eda (JYG24_00905).
IMP <=> Inosine. IMP + H2O <=> Inosine + Orthophosphate (R01126, EC 3.1.3.5). Catalysed by 5'-nucleotidase: JYG24_13565.
AMP <=> Adenosine. AMP + H2O <=> Adenosine + Orthophosphate (R00183, EC 3.1.3.5). Catalysed by 5'-nucleotidase: JYG24_13565.
2-trans,6-trans-Farnesal <=> Farnesoic acid. 2-trans,6-trans-Farnesal + NAD+ + H2O <=> Farnesoic acid + NADH + H+ (R08146, EC 1.2.1.3). Catalysed by aldehyde dehydrogenase (NAD+): JYG24_09740.
Orotidine 5'-phosphate <=> UMP. Orotidine 5'-phosphate <=> UMP + CO2 (R00965, EC 4.1.1.23). Catalysed by orotidine-5'-phosphate decarboxylase: pyrF (JYG24_09745).
UDP-L-Ara4O <=> UDP-L-Ara4N. UDP-L-Ara4O + L-Glutamate <=> UDP-L-Ara4N + 2-Oxoglutarate (R07659, EC 2.6.1.87). Catalysed by UDP-4-amino-4-deoxy-L-arabinose-oxoglutarate aminotransferase: arnB (JYG24_08445).
UDP-L-Ara4FN <=> Undecaprenyl phosphate alpha-L-Ara4FN. UDP-L-Ara4FN + di-trans,poly-cis-Undecaprenyl phosphate <=> Undecaprenyl phosphate alpha-L-Ara4FN + UDP (R07661, EC 2.4.2.53). Catalysed by undecaprenyl-phosphate 4-deoxy-4-formamido-L-arabinose transferase: JYG24_08455.
Amylose <=> Starch (R02110, EC 2.4.1.18). Catalysed by 1,4-alpha-glucan branching enzyme: JYG24_03620.
S-Adenosyl-L-homocysteine <=> S-Ribosyl-L-homocysteine. S-Adenosyl-L-homocysteine + H2O <=> S-Ribosyl-L-homocysteine + Adenine (R00194, EC 3.2.2.9). Catalysed by adenosylhomocysteine nucleosidase: mtnN.
7,8-Dihydroneopterin 3'-triphosphate <=> 6-Pyruvoyltetrahydropterin. 7,8-Dihydroneopterin 3'-triphosphate <=> 6-Pyruvoyltetrahydropterin + Triphosphate (R04286, EC 4.2.3.12). Catalysed by 6-pyruvoyltetrahydropterin/6-carboxytetrahydropterin synthase: queD.
dUTP <=> dUMP. dUTP + H2O <=> dUMP + Diphosphate (R02100, EC 3.6.1.23). Catalysed by dUTP diphosphatase: dut (JYG24_09050).
dUMP <=> dTMP. 5,10-Methylenetetrahydrofolate + dUMP + NADPH + H+ <=> Tetrahydrofolate + dTMP + NADP+ (R06613, EC 2.1.1.148). Catalysed by thymidylate synthase (FAD): thyX (JYG24_04975).
UDP-N-acetyl-alpha-D-glucosamine <=> UDP-N-acetyl-3-(1-carboxyvinyl)-D-glucosamine. Phosphoenolpyruvate + UDP-N-acetyl-alpha-D-glucosamine <=> UDP-N-acetyl-3-(1-carboxyvinyl)-D-glucosamine + Orthophosphate (R00660, EC 2.5.1.7). Catalysed by UDP-N-acetylglucosamine 1-carboxyvinyltransferase: murA (JYG24_04300).
Chorismate <=> Anthranilate. Chorismate + Ammonia <=> Anthranilate + Pyruvate + H2O (R00985, EC 4.1.3.27). Catalysed by anthranilate synthase component I: trpE (JYG24_00440).
Chorismate <=> Anthranilate. Chorismate + L-Glutamine <=> Anthranilate + Pyruvate + L-Glutamate (R00986, EC 4.1.3.27). Catalysed by anthranilate synthase component I: trpE.
1-(2-Carboxyphenylamino)-1-deoxy-D-ribulose 5-phosphate <=> Indoleglycerol phosphate. 1-(2-Carboxyphenylamino)-1-deoxy-D-ribulose 5-phosphate <=> Indoleglycerol phosphate + CO2 + H2O (R03508, EC 4.1.1.48). Catalysed by indole-3-glycerol phosphate synthase: trpC (JYG24_00425).
(2R)-3-Sulfolactate <=> 3-Sulfopyruvate. (2R)-3-Sulfolactate + NAD+ <=> 3-Sulfopyruvate + NADH + H+ (R07136, EC 1.1.1.337). Catalysed by L-2-hydroxycarboxylate dehydrogenase (NAD+): JYG24_05470.
D-Glucuronate <=> D-Fructuronate (R01482, EC 5.3.1.12). Catalysed by glucuronate isomerase: uxaC (JYG24_05110).
D-glycero-beta-D-manno-Heptose 1,7-bisphosphate <=> D-glycero-beta-D-manno-Heptose 1-phosphate. D-glycero-beta-D-manno-Heptose 1,7-bisphosphate + H2O <=> D-glycero-beta-D-manno-Heptose 1-phosphate + Orthophosphate (R05647, EC 3.1.3.82). Catalysed by D-glycero-D-manno-heptose 1,7-bisphosphate phosphatase: gmhB (JYG24_12105).
ADP-D-glycero-beta-D-manno-heptose <=> ADP-L-glycero-beta-D-manno-heptose (R05176, EC 5.1.3.20). Catalysed by ADP-L-glycero-D-manno-heptose 6-epimerase: rfaD (JYG24_13125).
L-Tyrosine <=> 3-(4-Hydroxyphenyl)pyruvate. L-Tyrosine + 2-Oxoglutarate <=> 3-(4-Hydroxyphenyl)pyruvate + L-Glutamate (R00734, EC 2.6.1.9). Catalysed by histidinol-phosphate aminotransferase: JYG24_11595.
3-Dehydro-L-gulonate 6-phosphate <=> L-Xylulose 5-phosphate. 3-Dehydro-L-gulonate 6-phosphate + H+ <=> L-Xylulose 5-phosphate + CO2 (R07125, EC 4.1.1.85). Catalysed by 3-dehydro-L-gulonate-6-phosphate decarboxylase: ulaD (JYG24_00650).
L-Xylulose 5-phosphate <=> L-Ribulose 5-phosphate. L-Ribulose 5-phosphate <=> L-Xylulose 5-phosphate (R03244, EC 5.1.3.22). Catalysed by L-ribulose-5-phosphate 3-epimerase: JYG24_00645.
D-Galacturonate <=> D-Tagaturonate (R01983, EC 5.3.1.12). Catalysed by glucuronate isomerase: uxaC.
8-Amino-7-(carboxyamino)nonanoate <=> Dethiobiotin. 8-Amino-7-(carboxyamino)nonanoate + ATP <=> Dethiobiotin + ADP + Orthophosphate (R12934, EC 6.3.3.3). Catalysed by dethiobiotin synthetase: bioD.
N4-Acetylaminobutanal <=> 4-Acetamidobutanoate. N4-Acetylaminobutanal + NAD+ + H2O <=> 4-Acetamidobutanoate + NADH + H+ (R05050, EC 1.2.1.3). Catalysed by aldehyde dehydrogenase (NAD+): JYG24_09740.
Sulfate <=> Adenylyl sulfate. ATP + Sulfate <=> Diphosphate + Adenylyl sulfate (R00529, EC 2.7.7.4). Catalysed by bifunctional enzyme CysN/CysC: cysN (JYG24_04065); sulfate adenylyltransferase subunit 2: cysD (JYG24_04060).
Adenylyl sulfate <=> 3'-Phosphoadenylyl sulfate. ATP + Adenylyl sulfate <=> ADP + 3'-Phosphoadenylyl sulfate (R00509, EC 2.7.1.25). Catalysed by bifunctional enzyme CysN/CysC: cysN.
2,5-Dioxopentanoate <=> 2-Oxoglutarate. 2,5-Dioxopentanoate + NADP+ + H2O <=> 2-Oxoglutarate + NADPH + H+ (R00264, EC 1.2.1.3). Catalysed by aldehyde dehydrogenase (NAD+): JYG24_09740.
(S)-1-Pyrroline-5-carboxylate <=> L-Proline. L-Proline + NAD+ <=> (S)-1-Pyrroline-5-carboxylate + NADH + H+ (R01248, EC 1.5.1.2). Catalysed by pyrroline-5-carboxylate reductase: proC.
GMP <=> Guanosine. GMP + H2O <=> Guanosine + Orthophosphate (R01227, EC 3.1.3.5). Catalysed by 5'-nucleotidase: JYG24_13565.
D-glycero-alpha-D-manno-Heptose 1,7-bisphosphate <=> D-glycero-alpha-D-manno-Heptose 1-phosphate. D-glycero-alpha-D-manno-Heptose 1,7-bisphosphate + H2O <=> D-glycero-alpha-D-manno-Heptose 1-phosphate + Orthophosphate (R09771, EC 3.1.3.83). Catalysed by D-glycero-D-manno-heptose 1,7-bisphosphate phosphatase: gmhB.
3-Phosphonooxypyruvate <=> O-Phospho-L-serine. O-Phospho-L-serine + 2-Oxoglutarate <=> 3-Phosphonooxypyruvate + L-Glutamate (R04173, EC 2.6.1.52). Catalysed by phosphoserine aminotransferase: serC.

Name of this pathway: Metabolic pathways - Lentisphaerota bacterium zth2
KEGG pathway lbv01100
